SRR9220106.asm1 (Gibbons-Lab/2021_microbiome_course_data): Aromatic Compound degradation
Organism: an organism or community that the file does not name
8 reactions and 8 genes.
The model file names no subsystems; reactions are grouped by the subsystem or pathway that their identifiers have in BiGG, VMH, KEGG or MetaCyc, so a group may be only a fragment of its pathway.

1. Benzyl alcohol dehydrogenase (BZALDH), EC 1.1.1.1, 1.1.1.21, 1.1.1.90
   Benzyl alcohol + Nicotinamide adenine dinucleotide ⇌ Benzaldehyde + H+ + Nicotinamide adenine dinucleotide - reduced  (cytosol)
   Genes: k141_395_129
   KEGG R01487, R01763; MetaNetX MNXR96362

2. Benzaldehyde dehydrogenase (BZDH), EC 1.2.1.28, 1.2.1.29
   Benzaldehyde + H2O + Nicotinamide adenine dinucleotide ⇌ Benzoate + 2 H+ + Nicotinamide adenine dinucleotide - reduced  (cytosol)
   Genes: k141_477_160
   Rhea 11840, 11841; KEGG R01419, R01486; MetaNetX MNXR96365

3. Benzylsuccinate synthase (BZSS), EC 4.1.99.11
   Fumarate + Toluene ⇌ Benzylsuccinate  (cytosol)
   Genes: k141_512_2 and k141_94_20
   Rhea 10416, 10417; KEGG R05598; MetaNetX MNXR96369

4. Benzylsuccinate CoA-transferase (BZSCT), EC 2.8.3.15
   Benzylsuccinate + Succinyl-CoA ⇌ Benzylsuccinyl-CoA + Succinate  (cytosol)
   Genes: k141_590_666
   Rhea 16469, 16470; KEGG R05588; MetaNetX MNXR96368

5. Benzylsuccinyl-CoA dehydrogenase (BZSCD)
   Benzylsuccinyl-CoA + Flavin adenine dinucleotide oxidized ⇌ Flavin adenine dinucleotide reduced + E-Phenylitaconyl-CoA  (cytosol)
   Rhea 20876, 20877; MetaNetX MNXR96367

6. Phenylitaconyl-CoA hydratase (PICH), EC 4.2.1.-
   H2O + E-Phenylitaconyl-CoA ⇌ (Hydroxymethylphenyl)succinyl-CoA  (cytosol)
   Genes: k141_183_152
   KEGG R05599; MetaNetX MNXR102822

7. 2-[hydroxy(phenyl)methyl]-succinyl-CoA dehydrogenase (HMPSCD)
   (Hydroxymethylphenyl)succinyl-CoA + Nicotinamide adenine dinucleotide ⇌ H+ + Nicotinamide adenine dinucleotide - reduced + O-Succinylbenzoyl-CoA  (cytosol)
   Genes: k141_477_49
   MetaNetX MNXR100668

8. 4-hydroxybenzaldehyde dehydrogenase (VNDH_2), EC 1.2.1.28, 1.2.1.64
   4-Hydroxybenzaldehyde + H2O + Nicotinamide adenine dinucleotide ⇌ 4-Hydroxybenzoate + 2 H+ + Nicotinamide adenine dinucleotide - reduced  (cytosol)
   Genes: k141_395_156 or k141_477_160
   Rhea 20305, 20306; KEGG R01293; MetaNetX MNXR105209

Genes: k141_395_129, k141_477_160, k141_590_666, k141_512_2, k141_94_20, k141_477_49, k141_183_152, k141_395_156